# Protein export - Helicobacter pylori UM299
KEGG pathway hpym03060
Organism: Helicobacter pylori UM299 (Prokaryotes > Bacteria > Campylobacterota > Helicobacter)
Derived from the reference map by orthology, which does not show that the pathway is active here.
Class: Genetic Information Processing > Folding, sorting and degradation

The protein export is the active transport of proteins from the cytoplasm to the exterior of the cell, or to the periplasmic compartment in Gram-negative bacteria. The sec dependent pathway is the general protein export system that transports newly synthesized proteins into or across the cell membrane. The translocation channel is formed from a conserved trimeric membrane protein complex, called the Sec61/SecY complex. The twin-arginine translocation (Tat) pathway is another protein transport system that transports folded proteins in bacteria, archaea, and chloroplasts. Many Tat systems comprise three functionally different membrane proteins, TatA, TatB, and TatC, but TatA and TatE seem to have overlapping functions, with TatA having by far the more important role.

Genes:
  K749_07285: preprotein translocase subunit SecY [K03076]
  K749_07765: preprotein translocase subunit SecE [K03073]
  K749_07500: preprotein translocase subunit SecG [K03075]
  K749_06080: preprotein translocase subunit SecD [K03072]
  secF (K749_06075): preprotein translocase subunit SecF [K03074]
  K749_06090: preprotein translocase subunit YajC [K03210]
  K749_06705: insertase [K03217]
  K749_02770: preprotein translocase subunit SecA [K03070; EC 7.4.2.8]
  K749_08040: signal recognition particle [K03106; EC 3.6.5.4]
  K749_02645: cell division protein FtsY [K03110]
  K749_04060: preprotein translocase subunit TatA [K03116]
  K749_08235: preprotein translocase [K03117]
  K749_09040: preprotein translocase subunit TatC [K03118]
  K749_01590: signal peptidase [K03100; EC 3.4.21.89]
  K749_05395: peptidase A8 [K03101; EC 3.4.23.36]
